A KEGG organism pathway
Organism: Rhodococcus sp. DK17 (Prokaryotes > Bacteria > Actinomycetota > Rhodococcus)
Genes are placed on KEGG's reference pathway by orthology. The organism may not use every step.
Only part of this genome's gene assignments is listed here.

## Reactions
3,4-Dihydroxybenzoate => 3-Carboxy-cis,cis-muconate. 3,4-Dihydroxybenzoate + Oxygen <=> 3-Carboxy-cis,cis-muconate (R01631, EC 1.13.11.3). Catalysed by protocatechuate 3,4-dioxygenase, alpha subunit: pcaG (PST05_06855); protocatechuate 3,4-dioxygenase, beta subunit: pcaH (PST05_06850).

Name of this pathway: Polycyclic aromatic hydrocarbon degradation - Rhodococcus sp. DK17
KEGG pathway rhdk00624
Class: Metabolism > Xenobiotics biodegradation and metabolism
